# Metabolic pathways - Malus domestica (apple) (part 4 of 9)
KEGG pathway mdm01100
Organism: Malus domestica (apple) (Eukaryotes > Plants > Eudicots > Rose family)
The steps and any description are KEGG's general ones. This genome's genes are matched to them by orthology.

GPI-anchor biosynthesis, core oligosaccharide (module M00065, partly present):
1) 1-Phosphatidyl-D-myo-inositol <=> (GlcNAc)1 (Ino-P)1. UDP-N-acetyl-D-glucosamine + 1-Phosphatidyl-D-myo-inositol <=> UDP + G00143 (R05916, EC 2.4.1.198). Catalysed by phosphatidylinositol N-acetylglucosaminyltransferase subunit H: 103454590; phosphatidylinositol N-acetylglucosaminyltransferase subunit C: 103449348, 114825197; phosphatidylinositol N-acetylglucosaminyltransferase subunit Q: 103436379; phosphatidylinositol N-acetylglucosaminyltransferase subunit P: 103406799, 103438951; dolichol phosphate-mannose biosynthesis regulatory protein: 103442369.
2) (GlcNAc)1 (Ino-P)1 <=> (GlcN)1 (Ino-P)1. G00143 + H2O <=> G00144 + Acetate (R05917, EC 3.5.1.89). Catalysed by N-acetylglucosaminylphosphatidylinositol deacetylase: 103440777.
3) (GlcN)1 (Ino-P)1 <=> (GlcN)1 (Ino(acyl)-P)1. G00144 + Palmitoyl-CoA <=> G00145 + CoA (R05918, EC 2.3.-.-). Catalysed by glucosaminylphosphatidylinositol acyltransferase: 103436909.
4) (GlcN)1 (Ino(acyl)-P)1 <=> (GlcN)1 (Ino(acyl)-P)1 (Man)1. Dolichyl phosphate D-mannose + G00145 <=> Dolichyl phosphate + G00146 (R05919, EC 2.4.1.-). Catalysed by GPI mannosyltransferase 1 subunit M: 103445234; GPI mannosyltransferase 1 subunit X: 103436921.
5) (GlcN)1 (Ino(acyl)-P)1 (Man)1 <=> (GlcN)1 (Ino(acyl)-P)1 (Man)2. Reaction R12350. No gene is listed for this step.
6) (GlcN)1 (Ino(acyl)-P)1 (Man)2 <=> (GlcN)1 (Ino(acyl)-P)1 (Man)2 (EtN)1 (P)1. Reaction R12351. No gene is listed for this step.
7) (GlcN)1 (Ino(acyl)-P)1 (Man)2 (EtN)1 (P)1 <=> (GlcN)1 (Ino(acyl)-P)1 (Man)3 (EtN)1 (P)1. Dolichyl phosphate D-mannose + G00148 <=> Dolichyl phosphate + G00149 (R05922, EC 2.4.1.-). Catalysed by GPI mannosyltransferase 3: 103403563.
8) (GlcN)1 (Ino(acyl)-P)1 (Man)3 (EtN)1 (P)1 <=> (GlcN)1 (Ino(acyl)-P)1 (Man)3 (EtN)2 (P)2. Phosphatidylethanolamine + G00149 <=> 1,2-Diacyl-sn-glycerol + G13044 (R08107, EC 2.7.-.-). Catalysed by GPI ethanolamine phosphate transferase 2/3 subunit F: 103449366.
9) (GlcN)1 (Ino(acyl)-P)1 (Man)3 (EtN)2 (P)2 <=> (GlcN)1 (Ino(acyl)-P)1 (Man)3 (EtN)3 (P)3. Phosphatidylethanolamine + G13044 <=> 1,2-Diacyl-sn-glycerol + G13152 (R12702, EC 2.7.-.-). Catalysed by GPI ethanolamine phosphate transferase 2/3 subunit F: 103449366; ethanolamine phosphate transferase 2 subunit G: 103423159.

Methionine biosynthesis, aspartate => homoserine => methionine (module M00017, partly present):
1) L-Aspartate <=> 4-Phospho-L-aspartate. Reaction R00480 (103421581, 103425766, 103433177, 103411884, 103425227), as in step 1 of module M00527.
2) 4-Phospho-L-aspartate <=> L-Aspartate 4-semialdehyde. Reaction R02291 (103444584, 103451531), as in step 2 of module M00527.
3) L-Aspartate 4-semialdehyde <=> L-Homoserine. L-Homoserine + NAD+ <=> L-Aspartate 4-semialdehyde + NADH + H+ (R01773, EC 1.1.1.3). Catalysed by bifunctional aspartokinase / homoserine dehydrogenase 1: 103411884, 103425227. Alternatively: L-Homoserine + NADP+ <=> L-Aspartate 4-semialdehyde + NADPH + H+ (R01775, EC 1.1.1.3). Catalysed by bifunctional aspartokinase / homoserine dehydrogenase 1: 103411884, 103425227.
4) L-Homoserine <=> O-Succinyl-L-homoserine. Reaction R01777. No gene is listed for this step.
5) O-Succinyl-L-homoserine <=> L-Cystathionine. O-Succinyl-L-homoserine + L-Cysteine <=> L-Cystathionine + Succinate (R03260, EC 2.5.1.48). Catalysed by cystathionine gamma-synthase: 103404615, 103432045.
6) From the product of step 3: L-Homoserine <=> O-Phospho-L-homoserine. Reaction R01771. No gene is listed for this step.
7) O-Phospho-L-homoserine <=> L-Cystathionine. Reaction R13363. No gene is listed for this step.
8) L-Cystathionine <=> L-Homocysteine. L-Cystathionine + H2O <=> L-Homocysteine + Ammonia + Pyruvate (R01286, EC 4.4.1.13). Catalysed by cysteine-S-conjugate beta-lyase: 103430706, 103449879.
9) L-Homocysteine <=> L-Methionine. 5-Methyltetrahydropteroyltri-L-glutamate + L-Homocysteine <=> Tetrahydropteroyltri-L-glutamate + L-Methionine (R04405, EC 2.1.1.14). Catalysed by 5-methyltetrahydropteroyltriglutamate--homocysteine methyltransferase: 103422946, 103449328, 103453893.

Lycopene biosynthesis, geranylgeranyl-PP => lycopene (module M00097, partly present):
1) Geranylgeranyl diphosphate <=> Prephytoene diphosphate. 2 Geranylgeranyl diphosphate <=> Diphosphate + Prephytoene diphosphate (R02065, EC 2.5.1.32). Catalysed by 15-cis-phytoene synthase: 103405286, 103415087, 103443160, 103444252, 103447043.
2) Prephytoene diphosphate <=> 15-cis-Phytoene. Prephytoene diphosphate <=> Diphosphate + 15-cis-Phytoene (R04218, EC 2.5.1.32). Catalysed by 15-cis-phytoene synthase: 103405286, 103415087, 103443160, 103444252, 103447043.
3) 15-cis-Phytoene <=> 15,9'-dicis-Phytofluene. 15-cis-Phytoene + Plastoquinone <=> 15,9'-dicis-Phytofluene + Plastoquinol (R09653, EC 1.3.5.5). Catalysed by 15-cis-phytoene desaturase: 103400619.
4) 15,9'-dicis-Phytofluene <=> 9,15,9'-tricis-zeta-Carotene. 15,9'-dicis-Phytofluene + Plastoquinone <=> 9,15,9'-tricis-zeta-Carotene + Plastoquinol (R09654, EC 1.3.5.5). Catalysed by 15-cis-phytoene desaturase: 103400619.
5) 9,15,9'-tricis-zeta-Carotene <=> 9,9'-dicis-zeta-Carotene (R09655, EC 5.2.1.12). Catalysed by zeta-carotene isomerase: 103400646.
6) 9,9'-dicis-zeta-Carotene <=> 7,9,9'-tricis-Neurosporene. Reaction R09656. No gene is listed for this step.
7) 7,9,9'-tricis-Neurosporene <=> 7,9,7',9'-tetracis-Lycopene. Reaction R09658. No gene is listed for this step.
8) 7,9,7',9'-tetracis-Lycopene <=> Lycopene (R07512, EC 5.2.1.13). Catalysed by prolycopene isomerase: 103454192.
9) From the product of step 2: 15-cis-Phytoene <=> all-trans-Phytofluene. Reaction R09692. No gene is listed for this step.
10) all-trans-Phytofluene <=> all-trans-zeta-Carotene. all-trans-Phytofluene + Acceptor <=> all-trans-zeta-Carotene + Reduced acceptor (R04787, EC 1.3.5.5). Catalysed by 15-cis-phytoene desaturase: 103400619.
11) all-trans-zeta-Carotene <=> all-trans-Neurosporene. Reaction R04798. No gene is listed for this step.
12) all-trans-Neurosporene <=> Lycopene. Reaction R04800. No gene is listed for this step.

Adenine ribonucleotide degradation, AMP => Urate (module M00958, partly present):
1) AMP <=> IMP. AMP + H2O <=> IMP + Ammonia (R00181, EC 3.5.4.6). Catalysed by AMP deaminase: 103414308, 103426006, 103430423.
2) IMP <=> Inosine. IMP + H2O <=> Inosine + Orthophosphate (R01126, EC 3.1.3.5). Catalysed by 5'/3'-nucleotidase: 103410284, 103416137, 103453576.
3) From the substrate of step 1: AMP <=> Adenosine. AMP + H2O <=> Adenosine + Orthophosphate (R00183, EC 3.1.3.5). Catalysed by 5'/3'-nucleotidase: 103410284, 103416137, 103453576.
4) Adenosine <=> Inosine. Reaction R01560. No gene is listed for this step.
5) Inosine <=> Hypoxanthine. Reaction R01863. No gene is listed for this step.
6) Hypoxanthine <=> Xanthine. Hypoxanthine + NAD+ + H2O <=> Xanthine + NADH + H+ (R01768, EC 1.17.1.4). Catalysed by xanthine dehydrogenase/oxidase: 103434098, 103440363, 103447973, 114823473. Alternatively: Hypoxanthine + Oxygen + H2O <=> Xanthine + Hydrogen peroxide (R01769, EC 1.17.3.2). Catalysed by xanthine dehydrogenase/oxidase: 103434098, 103440363, 103447973, 114823473.
7) Xanthine <=> Urate. Xanthine + NAD+ + H2O <=> Urate + NADH + H+ (R02103, EC 1.17.1.4). Catalysed by xanthine dehydrogenase/oxidase: 103434098, 103440363, 103447973, 114823473. Alternatively: Xanthine + H2O + Oxygen <=> Urate + Hydrogen peroxide (R02107, EC 1.17.3.2). Catalysed by xanthine dehydrogenase/oxidase: 103434098, 103440363, 103447973, 114823473.

KDO2-lipid A biosynthesis, Raetz pathway, LpxL-LpxM type (module M00060, partly present):
1) UDP-N-acetyl-alpha-D-glucosamine <=> UDP-3-O-(3-hydroxytetradecanoyl)-N-acetylglucosamine. Reaction R04567. No gene is listed for this step.
2) UDP-3-O-(3-hydroxytetradecanoyl)-N-acetylglucosamine <=> UDP-3-O-(3-hydroxytetradecanoyl)-D-glucosamine. UDP-3-O-(3-hydroxytetradecanoyl)-N-acetylglucosamine + H2O <=> UDP-3-O-(3-hydroxytetradecanoyl)-D-glucosamine + Acetate (R04587, EC 3.5.1.108). Catalysed by UDP-3-O-[3-hydroxymyristoyl] N-acetylglucosamine deacetylase: 103451537.
3) UDP-3-O-(3-hydroxytetradecanoyl)-D-glucosamine <=> UDP-2,3-bis(3-hydroxytetradecanoyl)glucosamine. UDP-3-O-(3-hydroxytetradecanoyl)-D-glucosamine + (3R)-3-Hydroxytetradecanoyl-[acyl-carrier protein] <=> UDP-2,3-bis(3-hydroxytetradecanoyl)glucosamine + Acyl-carrier protein (R04550, EC 2.3.1.191). Catalysed by UDP-3-O-[3-hydroxymyristoyl] glucosamine N-acyltransferase: 103434547.
4) UDP-2,3-bis(3-hydroxytetradecanoyl)glucosamine <=> Lipid X. Reaction R04549. No gene is listed for this step.
5) UDP-2,3-bis(3-hydroxytetradecanoyl)glucosamine + Lipid X <=> Lipid A disaccharide. UDP-2,3-bis(3-hydroxytetradecanoyl)glucosamine + Lipid X <=> UDP + Lipid A disaccharide (R04606, EC 2.4.1.182). Catalysed by lipid-A-disaccharide synthase: 103442673.
6) Lipid A disaccharide <=> 2,3,2'3'-Tetrakis(3-hydroxytetradecanoyl)-D-glucosaminyl-1,6-beta-D-glucosamine 1,4'-bisphosphate. ATP + Lipid A disaccharide <=> ADP + 2,3,2'3'-Tetrakis(3-hydroxytetradecanoyl)-D-glucosaminyl-1,6-beta-D-glucosamine 1,4'-bisphosphate (R04657, EC 2.7.1.130). Catalysed by tetraacyldisaccharide 4'-kinase: 103448393.
7) 2,3,2'3'-Tetrakis(3-hydroxytetradecanoyl)-D-glucosaminyl-1,6-beta-D-glucosamine 1,4'-bisphosphate <=> 3-Deoxy-D-manno-octulosonyl-lipid IV(A). 2,3,2'3'-Tetrakis(3-hydroxytetradecanoyl)-D-glucosaminyl-1,6-beta-D-glucosamine 1,4'-bisphosphate + CMP-3-deoxy-D-manno-octulosonate <=> 3-Deoxy-D-manno-octulosonyl-lipid IV(A) + CMP (R04658, EC 2.4.99.12). Catalysed by 3-deoxy-D-manno-octulosonic-acid transferase: 103424397.
8) 3-Deoxy-D-manno-octulosonyl-lipid IV(A) <=> KDO2-lipid IVA. 3-Deoxy-D-manno-octulosonyl-lipid IV(A) + CMP-3-deoxy-D-manno-octulosonate <=> KDO2-lipid IVA + CMP (R05074, EC 2.4.99.13). Catalysed by 3-deoxy-D-manno-octulosonic-acid transferase: 103424397.
9) KDO2-lipid IVA <=> Lauroyl-KDO2-lipid IV(A). Reaction R05146. No gene is listed for this step.
10) Lauroyl-KDO2-lipid IV(A) <=> KDO2-lipid A. Reaction R05075. No gene is listed for this step.

Malonate semialdehyde pathway, propanoyl-CoA => acetyl-CoA (module M00013, partly present):
1) Propanoyl-CoA <=> Propenoyl-CoA. Propanoyl-CoA + Oxygen <=> Propenoyl-CoA + Hydrogen peroxide (R12356, EC 1.3.3.6). Catalysed by acyl-CoA oxidase: 103401681, 103405633, 103408450, 103432990, 103433701, 103452467, 103452966.
2) Propenoyl-CoA <=> 3-Hydroxypropionyl-CoA. 3-Hydroxypropionyl-CoA <=> Propenoyl-CoA + H2O (R03045, EC 4.2.1.17). Catalysed by enoyl-CoA hydratase: 103433207.
3) 3-Hydroxypropionyl-CoA <=> 3-Hydroxypropanoate. 3-Hydroxypropanoate + CoA <=> 3-Hydroxypropionyl-CoA + H2O (R03158, EC 3.1.2.4). Catalysed by 3-hydroxyisobutyryl-CoA hydrolase: 103400579, 103407846, 103412694, 103418030, 103421010, 103426716, 103439021, 103442703, 103443175, 103449446.
4) 3-Hydroxypropanoate <=> 3-Oxopropanoate. 3-Hydroxypropanoate + NAD+ <=> 3-Oxopropanoate + NADH + H+ (R01608, EC 1.1.1.59). Catalysed by 3-hydroxyisobutyrate/3-hydroxypropionate dehydrogenase: 103435630.
5) 3-Oxopropanoate <=> Acetyl-CoA. 3-Oxopropanoate + CoA + NAD+ <=> Acetyl-CoA + CO2 + NADH + H+ (R00705, EC 1.2.1.18, 1.2.1.27). Catalysed by malonate-semialdehyde dehydrogenase (acetylating) / methylmalonate-semialdehyde dehydrogenase: 103401538, 103444101. Alternatively: 3-Oxopropanoate + CoA + NADP+ <=> Acetyl-CoA + CO2 + NADPH + H+ (R00706, EC 1.2.1.18). Catalysed by malonate-semialdehyde dehydrogenase (acetylating) / methylmalonate-semialdehyde dehydrogenase: 103401538, 103444101.

Purine degradation, xanthine => urea (module M00546, partly present):
1) Xanthine <=> Urate. Reaction R02103 (103434098, 103440363, 103447973, 114823473), as in step 7 of module M00958. Alternatively: Reaction R02107 (103434098, 103440363, 103447973, 114823473), as in step 7 of module M00958.
2) Urate <=> 5-Hydroxyisourate. Urate + Oxygen + H2O <=> 5-Hydroxyisourate + Hydrogen peroxide (R02106, EC 1.7.3.3). Catalysed by urate oxidase: 103418481, 103438828.
3) 5-Hydroxyisourate <=> 5-Hydroxy-2-oxo-4-ureido-2,5-dihydro-1H-imidazole-5-carboxylate. 5-Hydroxyisourate + H2O <=> 5-Hydroxy-2-oxo-4-ureido-2,5-dihydro-1H-imidazole-5-carboxylate (R06601, EC 3.5.2.17). Catalysed by 5-hydroxyisourate hydrolase / 2-oxo-4-hydroxy-4-carboxy-5-ureidoimidazoline decarboxylase: 103412679.
4) 5-Hydroxy-2-oxo-4-ureido-2,5-dihydro-1H-imidazole-5-carboxylate <=> (S)-Allantoin. 5-Hydroxy-2-oxo-4-ureido-2,5-dihydro-1H-imidazole-5-carboxylate <=> (S)-Allantoin + CO2 (R06604, EC 4.1.1.97). Catalysed by 5-hydroxyisourate hydrolase / 2-oxo-4-hydroxy-4-carboxy-5-ureidoimidazoline decarboxylase: 103412679.
5) (S)-Allantoin <=> Allantoate. (S)-Allantoin + H2O <=> Allantoate (R02425, EC 3.5.2.5). Catalysed by allantoinase: 103434779, 103446543.
6) Allantoate <=> Urea. Reaction R02422. No gene is listed for this step.

Ubiquinone biosynthesis, eukaryotes, 4-hydroxybenzoate + polyprenyl-PP => ubiquinone (module M00128, partly present):
1) 4-Hydroxybenzoate + all-trans-Polyprenyl diphosphate <=> 4-Hydroxy-3-polyprenylbenzoate. all-trans-Polyprenyl diphosphate + 4-Hydroxybenzoate <=> 4-Hydroxy-3-polyprenylbenzoate + Diphosphate (R05000, EC 2.5.1.39). Catalysed by 4-hydroxybenzoate polyprenyltransferase: 103413003, 103447741, 114821595.
2) 4-Hydroxy-3-polyprenylbenzoate <=> 3,4-Dihydroxy-5-polyprenylbenzoate. 4-Hydroxy-3-polyprenylbenzoate + 2 Reduced [2Fe-2S] ferredoxin + Oxygen + 2 H+ <=> 3,4-Dihydroxy-5-polyprenylbenzoate + 2 Oxidized [2Fe-2S] ferredoxin + H2O (R08770, EC 1.14.15.45). Catalysed by 4-hydroxy-3-polyprenylbenzoate 5-hydroxylase / 2-methoxy-6-polyprenylphenol 4-hydroxylase: 103451859, 114821119.
3) 3,4-Dihydroxy-5-polyprenylbenzoate <=> 3-Methoxy-4-hydroxy-5-polyprenylbenzoate. 3,4-Dihydroxy-5-polyprenylbenzoate + S-Adenosyl-L-methionine <=> 3-Methoxy-4-hydroxy-5-polyprenylbenzoate + S-Adenosyl-L-homocysteine (R08771, EC 2.1.1.114). Catalysed by polyprenyldihydroxybenzoate methyltransferase / 3-demethylubiquinol 3-O-methyltransferase: 103405199, 103443219.
4) 3-Methoxy-4-hydroxy-5-polyprenylbenzoate <=> 2-Polyprenyl-6-methoxyphenol. Reaction R08772. No gene is listed for this step.
5) 2-Polyprenyl-6-methoxyphenol <=> 2-Methoxy-6-all-trans-polyprenyl-1,4-benzoquinol. 2-Polyprenyl-6-methoxyphenol + 2 Reduced [2Fe-2S] ferredoxin + Oxygen + 2 H+ <=> 2-Methoxy-6-all-trans-polyprenyl-1,4-benzoquinol + 2 Oxidized [2Fe-2S] ferredoxin + H2O (R13426, EC 1.14.15.46). Catalysed by 4-hydroxy-3-polyprenylbenzoate 5-hydroxylase / 2-methoxy-6-polyprenylphenol 4-hydroxylase: 103451859, 114821119.
6) 2-Methoxy-6-all-trans-polyprenyl-1,4-benzoquinol <=> 5-Methoxy-2-methyl-3-(all-trans-polyprenyl)benzene-1,4-diol. S-Adenosyl-L-methionine + 2-Methoxy-6-all-trans-polyprenyl-1,4-benzoquinol <=> S-Adenosyl-L-homocysteine + 5-Methoxy-2-methyl-3-(all-trans-polyprenyl)benzene-1,4-diol (R09737, EC 2.1.1.201). Catalysed by 2-methoxy-6-polyprenyl-1,4-benzoquinol methylase: 103407620, 114820526.
7) 5-Methoxy-2-methyl-3-(all-trans-polyprenyl)benzene-1,4-diol => 2-Polyprenyl-3-methyl-6-methoxy-1,4-benzoquinone. Reaction R13456. No gene is listed for this step.
8) 2-Polyprenyl-3-methyl-6-methoxy-1,4-benzoquinone <=> 2-Polyprenyl-3-methyl-5-hydroxy-6-methoxy-1,4-benzoquinone. Reaction R13408. No gene is listed for this step.
9) 2-Polyprenyl-3-methyl-5-hydroxy-6-methoxy-1,4-benzoquinone <=> Ubiquinone. 2-Polyprenyl-3-methyl-5-hydroxy-6-methoxy-1,4-benzoquinone + S-Adenosyl-L-methionine <=> Ubiquinone + S-Adenosyl-L-homocysteine (R08781, EC 2.1.1.64). Catalysed by polyprenyldihydroxybenzoate methyltransferase / 3-demethylubiquinol 3-O-methyltransferase: 103405199, 103443219.

Ornithine-ammonia cycle (module M00978, partly present):
1) Ammonia <=> L-Glutamine. ATP + L-Glutamate + Ammonia <=> ADP + Orthophosphate + L-Glutamine (R00253, EC 6.3.1.2). Catalysed by glutamine synthetase: 103403399, 103414194, 103417448, 103421902, 103425668, 103453050, 114821104.
2) L-Glutamine <=> Carbamoyl phosphate. 2 ATP + L-Glutamine + HCO3- + H2O <=> 2 ADP + Orthophosphate + L-Glutamate + Carbamoyl phosphate (R00575, EC 6.3.5.5). Catalysed by carbamoyl-phosphate synthase large subunit: 103422012, 114819522.
3) Carbamoyl phosphate <=> L-Citrulline. Reaction R01398 (103428642), as in step 1 of module M00844.
4) L-Citrulline <=> N-(L-Arginino)succinate. Reaction R01954 (103408759, 103431134), as in step 2 of module M00844.
5) N-(L-Arginino)succinate <=> L-Arginine. Reaction R01086 (103449331), as in step 3 of module M00844.
6) L-Arginine <=> CO2 + Ammonia. Reaction R13308. No gene is listed for this step.

Ascorbate biosynthesis, animals, glucose-1P => ascorbate (module M00129, partly present):
1) D-Glucose 1-phosphate <=> UDP-glucose. Reaction R00289 (103407923, 103432313, 103444244, 103456258, 103432852), as in step 3 of module M00549.
2) UDP-glucose <=> UDP-glucuronate. Reaction R00286 (103402836, 103420358, 103424555, 103431642), as in step 1 of module M00997.
3) UDP-glucuronate <=> beta-D-Glucuronoside. Reaction R01383. No gene is listed for this step.
4) beta-D-Glucuronoside <=> D-Glucuronate. Reaction R01478. No gene is listed for this step.
5) D-Glucuronate <=> L-Gulonate. L-Gulonate + NADP+ <=> D-Glucuronate + NADPH + H+ (R01481, EC 1.1.1.2). Catalysed by alcohol dehydrogenase (NADP+): 103403436, 103413788, 103413791, 103430606, 103433453, 103433458, 103450272, 103450273, 103450275.
6) L-Gulonate <=> L-Gulono-1,4-lactone. Reaction R02933. No gene is listed for this step.
7) L-Gulono-1,4-lactone => Ascorbate. L-Gulono-1,4-lactone + Oxygen <=> L-xylo-Hexulonolactone + Hydrogen peroxide (R03184, EC 1.1.3.8). Catalysed by L-gulonolactone oxidase: 103415463, 103420706, 103434065, 103441169. Then: Ascorbate <=> L-xylo-Hexulonolactone (R00647). Non-enzymatic. Alternatively: L-Gulono-1,4-lactone + Oxygen <=> Ascorbate + Hydrogen peroxide (R10053, EC 1.1.3.8). Catalysed by L-gulonolactone oxidase: 103415463, 103420706, 103434065, 103441169.

beta-Oxidation, peroxisome, VLCFA (module M00861, partly present):
1) (6Z,9Z,12Z,15Z,18Z,21Z)-Tetracosahexaenoyl-CoA => (2E,6Z,9Z,12Z,15Z,18Z,21Z)-Tetracosaheptaenoyl-CoA. (6Z,9Z,12Z,15Z,18Z,21Z)-Tetracosahexaenoyl-CoA + Oxygen <=> (2E,6Z,9Z,12Z,15Z,18Z,21Z)-Tetracosaheptaenoyl-CoA + Hydrogen peroxide (R07934, EC 1.3.3.6). Catalysed by acyl-CoA oxidase: 103401681, 103405633, 103408450, 103432990, 103433701, 103452467, 103452966.
2) (2E,6Z,9Z,12Z,15Z,18Z,21Z)-Tetracosaheptaenoyl-CoA => (3R,6Z,9Z,12Z,15Z,18Z,21Z)-3-Hydroxytetracosahexaenoyl-CoA. Reaction R07935. No gene is listed for this step.
3) (3R,6Z,9Z,12Z,15Z,18Z,21Z)-3-Hydroxytetracosahexaenoyl-CoA => (6Z,9Z,12Z,15Z,18Z,21Z)-3-Oxotetracosahexaenoyl-CoA. Reaction R07936. No gene is listed for this step.
4) (6Z,9Z,12Z,15Z,18Z,21Z)-3-Oxotetracosahexaenoyl-CoA => (4Z,7Z,10Z,13Z,16Z,19Z)-Docosahexaenoyl-CoA. (4Z,7Z,10Z,13Z,16Z,19Z)-Docosahexaenoyl-CoA + Acetyl-CoA <=> CoA + (6Z,9Z,12Z,15Z,18Z,21Z)-3-Oxotetracosahexaenoyl-CoA (R07937, EC 2.3.1.16). Catalysed by acetyl-CoA acyltransferase 1: 103443506.
5) New starting compound: (6Z,9Z,12Z,15Z,18Z)-Tetracosapentaenoyl-CoA => (2E,6Z,9Z,12Z,15Z,18Z)-Tetracosahexaenoyl-CoA. (6Z,9Z,12Z,15Z,18Z)-Tetracosapentaenoyl-CoA + Oxygen <=> (2E,6Z,9Z,12Z,15Z,18Z)-Tetracosahexaenoyl-CoA + Hydrogen peroxide (R07950, EC 1.3.3.6). Catalysed by acyl-CoA oxidase: 103401681, 103405633, 103408450, 103432990, 103433701, 103452467, 103452966.
6) (2E,6Z,9Z,12Z,15Z,18Z)-Tetracosahexaenoyl-CoA => (3R,6Z,9Z,12Z,15Z,18Z)-3-Hydroxytetracosapentaenoyl-CoA. Reaction R07951. No gene is listed for this step.
7) (3R,6Z,9Z,12Z,15Z,18Z)-3-Hydroxytetracosapentaenoyl-CoA => (6Z,9Z,12Z,15Z,18Z)-3-Oxotetracosapentaenoyl-CoA. Reaction R07952. No gene is listed for this step.
8) (6Z,9Z,12Z,15Z,18Z)-3-Oxotetracosapentaenoyl-CoA => (4Z,7Z,10Z,13Z,16Z)-Docosapentaenoyl-CoA. (4Z,7Z,10Z,13Z,16Z)-Docosapentaenoyl-CoA + Acetyl-CoA <=> CoA + (6Z,9Z,12Z,15Z,18Z)-3-Oxotetracosapentaenoyl-CoA (R07953, EC 2.3.1.16). Catalysed by acetyl-CoA acyltransferase 1: 103443506.

Thiamine biosynthesis, plants, AIR (+ NAD+) => TMP/thiamine/TPP (module M00897, partly present):
1) Glycine + NAD+ <=> ADP-5-ethyl-4-methylthiazole-2-carboxylate. Reaction R10685. No gene is listed for this step.
2) ADP-5-ethyl-4-methylthiazole-2-carboxylate <=> 2-(2-Carboxy-4-methylthiazol-5-yl)ethyl phosphate. Reaction R10711. No gene is listed for this step.
3) New starting compound: Aminoimidazole ribotide <=> 4-Amino-2-methyl-5-(phosphooxymethyl)pyrimidine. Aminoimidazole ribotide + S-Adenosyl-L-methionine <=> 4-Amino-2-methyl-5-(phosphooxymethyl)pyrimidine + 5'-Deoxyadenosine + L-Methionine + Formate + CO (R03472, EC 4.1.99.17). Catalysed by phosphomethylpyrimidine synthase: 103418935, 103447435.
4) 4-Amino-2-methyl-5-(phosphooxymethyl)pyrimidine <=> 4-Amino-5-hydroxymethyl-2-methylpyrimidine diphosphate. Reaction R04509 (103425403), as in step 3 of module M00899.
5) 4-Amino-5-hydroxymethyl-2-methylpyrimidine diphosphate + 2-(2-Carboxy-4-methylthiazol-5-yl)ethyl phosphate <=> Thiamin monophosphate. 4-Amino-5-hydroxymethyl-2-methylpyrimidine diphosphate + 2-(2-Carboxy-4-methylthiazol-5-yl)ethyl phosphate <=> Thiamin monophosphate + Diphosphate + CO2 (R10712, EC 2.5.1.3). Catalysed by hydroxymethylpyrimidine kinase / phosphomethylpyrimidine kinase / thiamine-phosphate diphosphorylase: 103425403.
6) Thiamin monophosphate <=> Thiamine. Thiamin monophosphate + H2O <=> Thiamine + Orthophosphate (R02135, EC 3.1.3.100). Catalysed by ribosome biogenesis GTPase / thiamine phosphate phosphatase: 103452126; thiamine phosphate phosphatase / amino-HMP aminohydrolase: 103434223.
7) Thiamine <=> Thiamin diphosphate. Reaction R00619. No gene is listed for this step.

Phenylalanine biosynthesis, chorismate => phenylpyruvate => phenylalanine (module M00024, partly present):
1) Chorismate <=> Prephenate (R01715, EC 5.4.99.5). Catalysed by chorismate mutase: 103442043.
2) Prephenate <=> Phenylpyruvate. Prephenate <=> Phenylpyruvate + H2O + CO2 (R01373, EC 4.2.1.51, 4.2.1.91). Catalysed by arogenate/prephenate dehydratase: 103401158, 103422863.
3) Phenylpyruvate <=> L-Phenylalanine. L-Phenylalanine + 2-Oxoglutarate <=> Phenylpyruvate + L-Glutamate (R00694, EC 2.6.1.1, 2.6.1.5, 2.6.1.9). Catalysed by aspartate aminotransferase, chloroplastic: 103440751; tyrosine aminotransferase: 103405636, 103448720, 114824039; histidinol-phosphate aminotransferase: 103416043; aspartate aminotransferase, cytoplasmic: 103410741, 103415469, 103441178; aspartate aminotransferase, mitochondrial: 103405859.

Methionine degradation (module M00035, partly present):
1) L-Methionine <=> S-Adenosyl-L-methionine. Reaction R00177 (103426242, 103433106, 103433836, 103436288, 103450000, 103450820, 103452632, 103452744, 114827086), as in step 1 of module M00034.
2) S-Adenosyl-L-methionine <=> S-Adenosyl-L-homocysteine. S-Adenosyl-L-methionine + DNA cytosine <=> S-Adenosyl-L-homocysteine + 5-Methylcytosine in DNA (R04858, EC 2.1.1.37). Catalysed by DNA (cytosine-5)-methyltransferase 1: 103409483, 103412678, 103425030, 103452459, 114822754; DNA (cytosine-5)-methyltransferase 3: 103433929, 103450927.
3) S-Adenosyl-L-homocysteine <=> L-Homocysteine. S-Adenosyl-L-homocysteine + H2O <=> Adenosine + L-Homocysteine (R00192, EC 3.13.2.1). Catalysed by adenosylhomocysteinase: 103425185, 103425187, 103443415.
4) L-Serine + L-Homocysteine <=> L-Cystathionine. Reaction R01290. No gene is listed for this step.

Pyrimidine ribonucleotide biosynthesis, UMP => UDP/UTP,CDP/CTP (module M00052, partly present):
1) UMP <=> UDP. ATP + UMP <=> ADP + UDP (R00158, EC 2.7.4.14, 2.7.4.22). Catalysed by uridylate kinase: 103424760; UMP-CMP kinase: 103410088.
2) UDP <=> UTP. ATP + UDP <=> ADP + UTP (R00156, EC 2.7.4.6). Catalysed by nucleoside-diphosphate kinase: 103404467, 103437370, 103439015, 103455035, 114825364.
3) UTP <=> CTP. Reaction R00571 or R00573. No gene is listed for this step.
4) CTP <=> CDP. ATP + CDP <=> ADP + CTP (R00570, EC 2.7.4.6). Catalysed by nucleoside-diphosphate kinase: 103404467, 103437370, 103439015, 103455035, 114825364.

Inositol phosphate metabolism, PI=> PIP2 => Ins(1,4,5)P3 => Ins(1,3,4,5)P4 (module M00130, partly present):
1) 1-Phosphatidyl-D-myo-inositol <=> 1-Phosphatidyl-1D-myo-inositol 4-phosphate. ATP + 1-Phosphatidyl-D-myo-inositol <=> ADP + 1-Phosphatidyl-1D-myo-inositol 4-phosphate (R03361, EC 2.7.1.67). Catalysed by phosphatidylinositol 4-kinase A: 103424996.
2) 1-Phosphatidyl-1D-myo-inositol 4-phosphate <=> 1-Phosphatidyl-D-myo-inositol 4,5-bisphosphate. ATP + 1-Phosphatidyl-1D-myo-inositol 4-phosphate <=> ADP + 1-Phosphatidyl-D-myo-inositol 4,5-bisphosphate (R03469, EC 2.7.1.68). Catalysed by 1-phosphatidylinositol-4-phosphate 5-kinase: 103401888, 103402383, 103426719, 103439427, 114824358.
3) 1-Phosphatidyl-D-myo-inositol 4,5-bisphosphate <=> D-myo-Inositol 1,4,5-trisphosphate. 1-Phosphatidyl-D-myo-inositol 4,5-bisphosphate + H2O <=> D-myo-Inositol 1,4,5-trisphosphate + 1,2-Diacyl-sn-glycerol (R03435, EC 3.1.4.11). Catalysed by phosphatidylinositol phospholipase C, delta: 103406415, 103418698, 103418706, 103432827, 103437320.
4) D-myo-Inositol 1,4,5-trisphosphate <=> 1D-myo-Inositol 1,3,4,5-tetrakisphosphate. Reaction R03433. No gene is listed for this step.

Isoleucine biosynthesis, pyruvate => 2-oxobutanoate (module M00535, partly present):
1) Pyruvate <=> (R)-2-Methylmalate. Reaction R07399. No gene is listed for this step.
2) (R)-2-Methylmalate <=> 2-Methylmaleate. (R)-2-Methylmalate <=> 2-Methylmaleate + H2O (R03896, EC 4.2.1.35). Catalysed by 3-isopropylmalate/(R)-2-methylmalate dehydratase large subunit: 103403601, 108169884; 3-isopropylmalate/(R)-2-methylmalate dehydratase small subunit: 103427515, 103437102.
3) 2-Methylmaleate <=> D-erythro-3-Methylmalate. 2-Methylmaleate + H2O <=> D-erythro-3-Methylmalate (R03898, EC 4.2.1.35). Catalysed by 3-isopropylmalate/(R)-2-methylmalate dehydratase large subunit: 103403601, 108169884; 3-isopropylmalate/(R)-2-methylmalate dehydratase small subunit: 103427515, 103437102.
4) D-erythro-3-Methylmalate <=> 2-Oxobutanoate. 2-Oxobutanoate + CO2 + NADH + H+ <=> D-erythro-3-Methylmalate + NAD+ (R00994, EC 1.1.1.85). Catalysed by 3-isopropylmalate dehydrogenase: 103436054.

Galactose degradation, Leloir pathway, galactose => alpha-D-glucose-1P (module M00632, partly present):
1) D-Galactose <=> alpha-D-Galactose (R10619, EC 5.1.3.3). Catalysed by aldose 1-epimerase: 103404424, 103438099, 103455633, 114820995.
2) alpha-D-Galactose <=> alpha-D-Galactose 1-phosphate. Reaction R01092. No gene is listed for this step.
3) alpha-D-Galactose 1-phosphate + UDP-glucose <=> UDP-alpha-D-galactose + D-Glucose 1-phosphate. UDP-glucose + alpha-D-Galactose 1-phosphate <=> D-Glucose 1-phosphate + UDP-alpha-D-galactose (R00955, EC 2.7.7.12). Catalysed by UDPglucose--hexose-1-phosphate uridylyltransferase: 103413438.
4) UDP-alpha-D-galactose <=> UDP-glucose. UDP-glucose <=> UDP-alpha-D-galactose (R00291, EC 5.1.3.2). Catalysed by UDP-glucose 4-epimerase: 103404486, 103415804, UGE (103433018).

N-glycan precursor trimming (module M00073, partly present):
1) (Glc)3 (GlcNAc)2 (Man)9 (Asn)1 <=> (Glc)2 (GlcNAc)2 (Man)9 (Asn)1. H2O + G00009 <=> beta-D-Glucose + G00171 (R05979, EC 3.2.1.106). Catalysed by mannosyl-oligosaccharide glucosidase: 103403150, 103414334, 103431926.
2) (Glc)2 (GlcNAc)2 (Man)9 (Asn)1 <=> (Glc)1 (GlcNAc)2 (Man)9 (Asn)1. H2O + G00171 <=> D-Glucose + G00010 (R05980, EC 3.2.1.207). Catalysed by mannosyl-oligosaccharide alpha-1,3-glucosidase: 103452212.
3) (Glc)1 (GlcNAc)2 (Man)9 (Asn)1 <=> (GlcNAc)2 (Man)9 (Asn)1. H2O + G00010 <=> D-Glucose + G00011 (R05981, EC 3.2.1.207). Catalysed by mannosyl-oligosaccharide alpha-1,3-glucosidase: 103452212.
4) (GlcNAc)2 (Man)9 (Asn)1 <=> (GlcNAc)2 (Man)8 (Asn)1. Reaction R06722. No gene is listed for this step.
5) (GlcNAc)2 (Man)8 (Asn)1 <=> (GlcNAc)2 (Man)5 (Asn)1. Reaction R12479. No gene is listed for this step.

Keratan sulfate degradation (module M00079, partly present):
1) Keratan sulfate <=> (Gal)2 (GlcNAc)2 (S)3. Reaction R07805. No gene is listed for this step.
2) (Gal)2 (GlcNAc)2 (S)3 <=> (Gal)2 (GlcNAc)2 (S)2. Reaction R07806. No gene is listed for this step.
3) (Gal)2 (GlcNAc)2 (S)2 <=> (Gal)1 (GlcNAc)2 (S)2. G01977 + H2O <=> G13073 + D-Galactose (R07807, EC 3.2.1.23). Catalysed by beta-galactosidase: 103414756.
4) (Gal)1 (GlcNAc)2 (S)2 <=> (Gal)1 (GlcNAc)2 (S)1. Reaction R07808. No gene is listed for this step.
5) (Gal)1 (GlcNAc)2 (S)1 <=> (Gal)1 (GlcNAc)1 (S)1. G13074 + H2O <=> G01391 + N-Acetyl-D-glucosamine (R07809, EC 3.2.1.52). Catalysed by hexosaminidase: 103433494, 103434574, 139193993.
  Alternative to steps 4-5: (Gal)1 (GlcNAc)2 (S)2 <=> (Gal)1 (GlcNAc)1 (S)1. G13073 + H2O <=> G01391 + N-Acetyl-D-glucosamine 6-sulfate (R07810, EC 3.2.1.52). Catalysed by hexosaminidase: 103433494, 103434574, 139193993.

Triacylglycerol biosynthesis (module M00089, partly present):
1) sn-Glycerol 3-phosphate <=> 1-Acyl-sn-glycerol 3-phosphate. sn-Glycerol 3-phosphate + Acyl-CoA <=> 1-Acyl-sn-glycerol 3-phosphate + CoA (R00851, EC 2.3.1.15). Catalysed by glycerol-3-phosphate O-acyltransferase: 103404026, GPAT (103436855); glycerol-3-phosphate acyltransferase: 103401865, 103401898, 103406036, 103406315, 139189967.
2) 1-Acyl-sn-glycerol 3-phosphate <=> Phosphatidate. Phosphatidate + CoA <=> 1-Acyl-sn-glycerol 3-phosphate + Acyl-CoA (R02241, EC 2.3.1.51). Catalysed by lysophospholipid acyltransferase: 103428220.
3) Phosphatidate <=> 1,2-Diacyl-sn-glycerol. Phosphatidate + H2O <=> 1,2-Diacyl-sn-glycerol + Orthophosphate (R02239, EC 3.1.3.4). Catalysed by phosphatidate phosphatase LPIN: 103408363, 103421196, 103423408, 103455981.
4) 1,2-Diacyl-sn-glycerol <=> Triacylglycerol. Reaction R02251. No gene is listed for this step.

Lutein biosynthesis, plants, lycopene => lutein (module M01040, partly present):
1) Lycopene <=> delta-Carotene (R06963, EC 5.5.1.18). Catalysed by lycopene epsilon-cyclase: 103450601.
2) delta-Carotene <=> alpha-Carotene (R06962, EC 5.5.1.19). Catalysed by lycopene beta-cyclase: 103454566.
3) alpha-Carotene <=> Zeinoxanthin. Reaction R07530. No gene is listed for this step.
4) Zeinoxanthin <=> Lutein. Zeinoxanthin + [Reduced NADPH---hemoprotein reductase] + Oxygen <=> Lutein + [Oxidized NADPH---hemoprotein reductase] + H2O (R07531, EC 1.14.14.158). Catalysed by carotenoid epsilon hydroxylase: 103454736.

CMP-KDO biosynthesis, ribulose-5P => CMP-KDO (module M00063, partly present):
1) D-Ribulose 5-phosphate <=> D-Arabinose 5-phosphate. D-Arabinose 5-phosphate <=> D-Ribulose 5-phosphate (R01530, EC 5.3.1.13). Catalysed by arabinose-5-phosphate isomerase: 114824902.
2) D-Arabinose 5-phosphate <=> 3-Deoxy-D-manno-octulosonate 8-phosphate. Reaction R03254. No gene is listed for this step.
3) 3-Deoxy-D-manno-octulosonate 8-phosphate <=> 3-Deoxy-D-manno-octulosonate. Reaction R03350. No gene is listed for this step.
4) 3-Deoxy-D-manno-octulosonate <=> CMP-3-deoxy-D-manno-octulosonate. CTP + 3-Deoxy-D-manno-octulosonate <=> Diphosphate + CMP-3-deoxy-D-manno-octulosonate (R03351, EC 2.7.7.38). Catalysed by 3-deoxy-manno-octulosonate cytidylyltransferase (CMP-KDO synthetase): 103448668.

Phosphatidylcholine (PC) biosynthesis, choline => PC (module M00090, partly present):
1) Choline <=> Choline phosphate. ATP + Choline <=> ADP + Choline phosphate (R01021, EC 2.7.1.32). Catalysed by choline/ethanolamine kinase: 103444728.
2) Choline phosphate <=> CDP-choline. CTP + Choline phosphate <=> Diphosphate + CDP-choline (R01890, EC 2.7.7.15). Catalysed by choline-phosphate cytidylyltransferase: 103435306, 103441433, 103445997.
3) CDP-choline <=> Phosphatidylcholine. Reaction R01321. No gene is listed for this step.

Melatonin biosynthesis, plants, tryptophan => serotonin => melatonin (module M00936, partly present):
1) L-Tryptophan <=> Tryptamine. L-Tryptophan <=> Tryptamine + CO2 (R00685, EC 4.1.1.105, 4.1.1.28). Catalysed by aromatic-L-amino-acid/L-tryptophan decarboxylase: 103406477, 103422211, 103448183.
2) Tryptamine <=> Serotonin. Reaction R12659. No gene is listed for this step.
3) Serotonin <=> N-Acetylserotonin. Reaction R02911. No gene is listed for this step.
4) N-Acetylserotonin <=> Melatonin. S-Adenosyl-L-methionine + N-Acetylserotonin <=> S-Adenosyl-L-homocysteine + Melatonin (R03130, EC 2.1.1.4). Catalysed by caffeic acid 3-O-methyltransferase / acetylserotonin O-methyltransferase / flavone 3'-O-methyltransferase: 103406240, 103410332, 103416926, 103428516, 103431087, 103439955, 114821537; acetylserotonin O-methyltransferase, plant: 103406667, 103422180, 103423168.

Xanthophyll cycle (module M01046, partly present):
1) Violaxanthin <=> Antheraxanthin. Violaxanthin + Ascorbate <=> Antheraxanthin + Dehydroascorbate + H2O (R07178, EC 1.23.5.1). Catalysed by violaxanthin de-epoxidase: 103414012.
2) Antheraxanthin <=> Zeaxanthin. Antheraxanthin + Ascorbate <=> Zeaxanthin + Dehydroascorbate + H2O (R07179, EC 1.23.5.1). Catalysed by violaxanthin de-epoxidase: 103414012.
3) Zeaxanthin <=> Antheraxanthin. Reaction R06946. No gene is listed for this step.
4) Antheraxanthin <=> Violaxanthin. Reaction R06947. No gene is listed for this step.

Further reactions:
  trans-Hex-2-enoyl-CoA <=> Hexanoyl-CoA. trans-Hex-2-enoyl-CoA + NADPH + H+ <=> Hexanoyl-CoA + NADP+ (R06985, EC 1.3.1.38). Catalysed by mitochondrial enoyl-[acyl-carrier protein] reductase / trans-2-enoyl-CoA reductase: 103407762.
  trans-Oct-2-enoyl-CoA <=> Octanoyl-CoA. Octanoyl-CoA + NADP+ <=> trans-Oct-2-enoyl-CoA + NADPH + H+ (R03776, EC 1.3.1.38). Catalysed by mitochondrial enoyl-[acyl-carrier protein] reductase / trans-2-enoyl-CoA reductase: 103407762.
  trans-Dec-2-enoyl-CoA <=> Decanoyl-CoA. Decanoyl-CoA + NADP+ <=> trans-Dec-2-enoyl-CoA + NADPH + H+ (R04753, EC 1.3.1.38). Catalysed by mitochondrial enoyl-[acyl-carrier protein] reductase / trans-2-enoyl-CoA reductase: 103407762.
